pyrimidine ribonucleosides salvage I in an organism or community that the file does not name
Subsystem of bin_140 (David-Lee86/min-com-choc), a genome-scale metabolic model of an organism or community that the file does not name. It holds 3 reactions and 1 gene.

1. ATP:cytidine 5'-phosphotransferase
   cytidine + ATP -> CMP + ADP + H+  (cytosol)
   Genes: bin_140_contig82_14956_15591_-

2. Cytidine aminohydrolase
   H+ + H2O + cytidine -> uridine + ammonium  (cytosol)

3. ATP:uridine 5'-phosphotransferase
   uridine + ATP -> H+ + UMP + ADP  (cytosol)
   Genes: bin_140_contig82_14956_15591_-